Cardiolipin Biosynthesis CL(a-13:0/i-15:0/i-20:0/i-24:0) (SMP0046490, PW047396)

Organism: Homo sapiens
Category: Disease

Description:
Cardiolipin (CL) is an important component of the inner mitochondrial membrane where it constitutes about 20% of the total lipid composition. It is essential for the optimal function of numerous enzymes that are involved in mitochondrial energy metabolism. (Wikipedia) Cardiolipin biosynthesis occurs mainly in the mitochondria, but there also exists an alternative synthesis route for CDP-diacylglycerol that takes place in the endoplasmic reticulum. This second route may supplement this pathway. All membrane-localized enzymes are coloured dark green in the image. First, dihydroxyacetone phosphate (or glycerone phosphate) from glycolysis is used by the cytosolic enzyme glycerol-3-phosphate dehydrogenase [NAD(+)] to synthesize sn-glycerol 3-phosphate. Second, the mitochondrial outer membrane enzyme glycerol-3-phosphate acyltransferase esterifies an acyl-group to the sn-1 position of sn-glycerol 3-phosphate to form 1-acyl-sn-glycerol 3-phosphate (lysophosphatidic acid or LPA). Third, the enzyme 1-acyl-sn-glycerol-3-phosphate acyltransferase converts LPA into phosphatidic acid (PA or 1,2-diacyl-sn-glycerol 3-phosphate) by esterifying an acyl-group to the sn-2 position of the glycerol backbone. PA is then transferred to the inner mitochondrial membrane to continue cardiolipin synthesis. Fourth, magnesium-dependent phosphatidate cytidylyltransferase catalyzes the conversion of PA into CDP-diacylglycerol. Fifth, CDP-diacylglycerol--glycerol-3-phosphate 3-phosphatidyltransferase synthesizes phosphatidylglycerophosphate (PGP). Sixth, phosphatidylglycerophosphatase and protein-tyrosine phosphatase dephosphorylates PGP to form phosphatidylglycerol (PG). Last, cardiolipin synthase catalyzes the synthesis of cardiolipin by transferring a phosphatidyl group from a second CDP-diacylglycerol to PG. It requires a divalent metal cation cofactor. Newly synthesized cardiolipins undergo remodeling, a process carried out by the enzyme tafazzin. A mutated tafazzin gene disrupts this post-synthetic remodeling and causes Barth syndrome (BTHS), an X-linked human disease (PMID: 16973164). BTHS patients seem to lack acyl specificity and consequently, many potential cardiolipin species can exist (PMID: 16226238).

Proteins:
Phosphatidate cytidylyltransferase 2 (CDS2, O95674); Cardiolipin synthase (CRLS1, Q9UJA2); CDP-diacylglycerol--glycerol-3-phosphate 3-phosphatidyltransferase, mitochondrial (PGS1, Q32NB8); Glycerol-3-phosphate acyltransferase 1, mitochondrial (GPAM, Q9HCL2); Glycerol-3-phosphate dehydrogenase [NAD(+)], cytoplasmic (GPD1, P21695); Phosphatidylglycerophosphatase and protein-tyrosine phosphatase 1 (PTPMT1, Q8WUK0); 1-acyl-sn-glycerol-3-phosphate acyltransferase epsilon (AGPAT5, Q9NUQ2)

Metabolites:
Anteisotridecanoyl-CoA; CDP-DG(a-13:0/i-15:0); CDP-DG(i-20:0/i-24:0); CL(a-13:0/i-15:0/i-20:0/i-24:0); Coenzyme A; Cytidine monophosphate; Cytidine triphosphate; Dihydroxyacetone phosphate; Glycerol 3-phosphate; Hydrogen Ion; Isopentadecanoyl-CoA; LPA(a-13:0/0:0); NAD; NADH; PA(a-13:0/i-15:0); PG(a-13:0/i-15:0); PGP(a-13:0/i-15:0); Phosphate; Pyrophosphate; Water

Steps:
1. NADH + Dihydroxyacetone phosphate + Hydrogen Ion => NAD + Glycerol 3-phosphate; enzyme: Glycerol-3-phosphate dehydrogenase [NAD(+)], cytoplasmic (GPD1)
2. Anteisotridecanoyl-CoA + Glycerol 3-phosphate => Coenzyme A + LPA(a-13:0/0:0); enzyme: Glycerol-3-phosphate acyltransferase 1, mitochondrial (GPAM)
3. Isopentadecanoyl-CoA + LPA(a-13:0/0:0) => Coenzyme A + PA(a-13:0/i-15:0); enzyme: 1-acyl-sn-glycerol-3-phosphate acyltransferase epsilon (AGPAT5)
4. Cytidine triphosphate + PA(a-13:0/i-15:0) => CDP-DG(a-13:0/i-15:0) + Pyrophosphate; enzyme: Phosphatidate cytidylyltransferase 2 (CDS2); EC 2.7.7.41
5. CDP-DG(a-13:0/i-15:0) + Glycerol 3-phosphate => Cytidine monophosphate + PGP(a-13:0/i-15:0); enzyme: CDP-diacylglycerol--glycerol-3-phosphate 3-phosphatidyltransferase, mitochondrial (PGS1); EC 2.7.8.5
6. Water + PGP(a-13:0/i-15:0) => PG(a-13:0/i-15:0) + Phosphate; enzyme: Phosphatidylglycerophosphatase and protein-tyrosine phosphatase 1 (PTPMT1)
7. CDP-DG(i-20:0/i-24:0) + PG(a-13:0/i-15:0) => Cytidine monophosphate + CL(a-13:0/i-15:0/i-20:0/i-24:0); enzyme: Cardiolipin synthase (CRLS1)

Linked pathways:
Glycolysis via Dihydroxyacetone phosphate

References:
PMID 16678169, PMID 21173190, PMID 22409430, PMID 18238778, PMID 16460752, PMID 24549054, PMID 7772607, PMID 14702039, PMID 17974005